1407463.3 (emmamglass/PATHGENN): Drug metabolism - other enzymes
Organism: Helicobacter pylori BM012S
4 reactions and 4 genes.
The model file names no subsystems; reactions are grouped by the subsystem or pathway that their identifiers have in BiGG, VMH, KEGG or MetaCyc, so a group may be only a fragment of its pathway.
Identifiers like dau:Daud_2046 are KEGG genes, often of other species, which seem to stand in for this genome's matching genes.

1. 5'-deoxy-5-fluorocytidine aminohydrolase (rxn11749_c), EC 3.5.4.5
   5'-Deoxy-5-fluorocytidine + H2O + H+ ⇌ Doxifluridine + NH3  (cytosol)
   Genes: dau:Daud_2046

2. 6-thioinosine 5'-monophosphate:NAD+ oxidoreductase (rxn11768_c), EC 1.1.1.205
   6-Thioinosine 5'-monophosphate + H2O + NAD ⇌ 6-Thioxanthine 5'-monophosphate + NADH + H+  (cytosol)
   Genes: heb:U063_1133

3. 6-Thioxanthine 5'-Monophosphate:L-Glutamine Amido-Ligase (Amp-Forming) (rxn11772_c), EC 6.3.5.2
   H2O + ATP + L-Glutamine + 6-Thioxanthine 5'-monophosphate ⇌ 6-Thioguanosine monophosphate + PPi + AMP + L-Glutamate + 3 H+  (cytosol)
   Genes: heb:U063_1357

4. alpha-fluoro-beta-ureidopropionic acid amidohydrolase (rxn11756_c), EC 3.5.1.6
   2-Fluoro-3-ureidopropionic acid + H2O + 2 H+ → alpha-Fluoro-beta-alanine + CO2 + NH3  (cytosol)
   Genes: hhe:HH_1352